AGORA2 Haemophilus haemolyticus M21127: Methionine and cysteine metabolism
Organism: Haemophilus haemolyticus M21127
18 reactions and 18 genes.
Reactions are grouped by the subsystem they have in other AGORA2 strains.

reaction | equation | compartment | EC | gene rule | PMID
5MTHCYST: Methyltransferase | 5 Methyltetrahydropteroyltri L glutamate + S-Adenosyl-L-homocysteine + H+ <=> S-Adenosyl-L-methionine + Tetrahydropteroyltri L glutamate | cytoplasm | 2.1.1.- | GGA_RS05840 or WP_005634044.1 or GGA_RS00625 | -
AMTH3A3CPT: S-adenosyl-L-methionine:S-adenosyl-L-methionine 3-amino-3-carboxypropyltransferase | 3 S-Adenosyl-L-methionine <=> 3 5-Methylthioadenosine + 4 H+ + Nicotianamine | cytoplasm | - | GGA_RS05090 | -
AHCYSNS_r: S-adenosylhomocysteine nucleosidase reversible | S-Adenosyl-L-homocysteine + H2O <=> Adenine + S-Ribosyl-L-homocysteine | cytoplasm | 3.2.2.9 | GGA_RS03880 and GGA_RS03880 | -
RHCCE: S-ribosylhomocysteine cleavage enzyme | S-Ribosyl-L-homocysteine => 4,5-dihydroxy-2,3-pentanedione + L-homocysteine | cytoplasm | 4.4.1.21 | WP_005635677.1 or GGA_RS01770 | -
METSr: 5-MethyltetrahydrofolateL-homocysteine S-methyltransferase | 5-Methyltetrahydrofolate + L-homocysteine <=> H+ + L-methionine + 5,6,7,8-Tetrahydrofolate | cytoplasm | 2.1.1.13 | GGA_RS01155 | -
METAT: Methionine Adenosyltransferase | ATP + H2O + L-methionine => S-Adenosyl-L-methionine + phosphate + Diphosphate | cytoplasm | 2.5.1.6 | - | -
METSOXR1r: L-methionine-S-oxide reductase, reversible | L-Methionine Sulfoxide + Reduced thioredoxin <=> H2O + L-methionine + Oxidized thioredoxin | cytoplasm | 1.8.4.13, 1.8.4.14 | GGA_RS00460 | -
CYSS3r: cysteine synthase (Thiosulfate) | O-Acetyl-L-serine + Reduced thioredoxin + thiosulfate(2-) <=> Acetate + L-cysteine + H+ + Sulfite + Oxidized thioredoxin | cytoplasm | 2.5.1.47 | GGA_RS05090 | -
CYSDS: Cysteine Desulfhydrase | L-cysteine + H2O => Hydrogen sulfide + Ammonium + Pyruvate | cytoplasm | 4.4.1.1 | WP_005633226.1 or GGA_RS07990 | -
CYSS: cysteine synthase | O-Acetyl-L-serine + Hydrogen sulfide => Acetate + L-cysteine + H+ | cytoplasm | 2.5.1.47 | GGA_RS05090 | -
SLBSL: 3-sulfolactate bisulfite-lyase | 3-Sulfolactate <=> H+ + Pyruvate + Sulfite | cytoplasm | - | WP_005634145.1 or GGA_RS05555 | -
HMR_6515: 3-Mercaptopyruvate:Cyanide Sulfurtransferase | 3-mercaptopyruvate + Sulfite => Pyruvate + thiosulfate(2-) | cytoplasm | 2.8.1.2 | GGA_RS04695 | -
MTHPTGHM: 5 methyltetrahydropteroyltriglutamate homocysteine S methyltransferase | 5 Methyltetrahydropteroyltri L glutamate + L-homocysteine => L-methionine + Tetrahydropteroyltri L glutamate | cytoplasm | 2.1.1.14 | GGA_RS05840 or GGA_RS00625 or WP_005634044.1 | -
CYSTL: cystathionine b-lyase | L-cystathionine + H2O => L-homocysteine + Ammonium + Pyruvate | cytoplasm | 4.4.1.8 | WP_005633226.1 or GGA_RS07990 | -
HSERTA: homoserine O-trans-acetylase | Acetyl-CoA + L-homoserine <=> O-Acetyl-L-homoserine + CoA | cytoplasm | 2.3.1.31 | GGA_RS04105 or WP_005634726.1 | -
MCPST: 3-Mercaptopyruvate Sulfurtransferase | hydrogen cyanide + 3-mercaptopyruvate => H+ + Pyruvate + thiocyanate | cytoplasm | 2.8.1.2 | GGA_RS04695 | -
SERATi: Serine acetyltransferase (EC 2.3.1.30) | Acetyl-CoA + L-serine => O-Acetyl-L-serine + CoA | cytoplasm | 2.3.1.30 | GGA_RS02010 | -
r0060: L-Serine Ammonia-Lyase Ec:4.3.1.17 | L-serine => Ammonium + Pyruvate | cytoplasm | 4.3.1.17 | GGA_RS05180 and GGA_RS05180 | -

Genes: GGA_RS05840, WP_005634044.1, GGA_RS00625, GGA_RS03880, GGA_RS05090, WP_005633226.1, GGA_RS07990, GGA_RS04695, GGA_RS04105, WP_005634726.1, GGA_RS00460, GGA_RS01155, WP_005635677.1, GGA_RS01770, GGA_RS02010, WP_005634145.1, GGA_RS05555, GGA_RS05180